Cholesterol metabolism in Enterococcus faecium TX1330
Subsystem of AGORA 1.03 Enterococcus faecium TX1330, a genome-scale metabolic model of Enterococcus faecium TX1330. It holds 4 reactions and 3 genes.

1. Dimethylallyltranstransferase, EC 2.5.1.1
   Dimethylallyl diphosphate + Isopentenyl diphosphate -> Geranyl diphosphate + Diphosphate  (cytosol)
   Genes: 525279.3.peg.2344

2. Geranyltranstransferase, EC 2.5.1.10
   Geranyl diphosphate + Isopentenyl diphosphate -> Farnesyl diphosphate + Diphosphate  (cytosol)
   Genes: 525279.3.peg.2344

3. Farnesyltranstransferase, EC 2.5.1.29
   Farnesyl diphosphate + Isopentenyl diphosphate -> 2-trans,6-trans,10-trans-geranylgeranyl diphosphate(3-) + Diphosphate  (cytosol)
   Genes: 525279.3.peg.2222 and 525279.3.peg.2223

4. (R)-Mevalonate:NADP+ Oxidoreductase (Coa Acylating)
   CoA + (R)-mevalonate + 2 NADP+ <-> 2 H+ + Hydroxymethylglutaryl-CoA + 2 NADPH  (cytosol)

Genes: 525279.3.peg.2344, 525279.3.peg.2222, 525279.3.peg.2223